One subsystem of 155615.5 (emmamglass/PATHGENN), a genome-scale metabolic model of Fusobacterium nucleatum: 15 reactions and 9 genes.
The model file names no subsystems; reactions are grouped by the subsystem or pathway that their identifiers have in BiGG, VMH, KEGG or MetaCyc, so a group may be only a fragment of its pathway.
Identifiers like lbo:LBWT_42280 are KEGG genes, often of other species, which seem to stand in for this genome's matching genes.

1. RXN-2562, EC 2.1.1.95
   delta-Tocopherol + S-Adenosyl-L-methionine -> beta-Tocopherol + S-Adenosyl-homocysteine + H+  (cytosol)
   Genes: lbo:LBWT_42280

2. R05614, EC 2.1.1.64
   2-Octaprenyl-3-methyl-5-hydroxy-6-methoxy-1,4-benzoquinone + S-Adenosyl-L-methionine <-> Ubiquinone-8 + S-Adenosyl-homocysteine + 3 H+  (cytosol)
   Genes: abao:BEQ56_10890

3. S-Adenosyl-L-Methionine:3-(All-Trans-Octaprenyl)Benzene-1,2-Diol 2-O-Methyltransferase, EC 2.1.1.222
   2-Octaprenyl-6-hydroxyphenol + S-Adenosyl-L-methionine <-> 2-Octaprenyl-6-methoxyphenol + S-Adenosyl-homocysteine + H+  (cytosol)
   Genes: abao:BEQ56_10890

4. S-Adenosyl-L-Methionine:3-Polyprenylcatechol 1-O-Methyltransferase;, EC 2.1.1.-, 2.1.1.222
   3-Polyprenylcatechol + S-Adenosyl-L-methionine <-> 2-Polyprenyl-6-methoxyphenol + S-Adenosyl-homocysteine + H+  (cytosol)
   Genes: abao:BEQ56_10890

5. R08781, EC 2.1.1.114, 2.1.1.64
   2-Polyprenyl-3-methyl-5-hydroxy-6-methoxy-1,4-benzoquinone + S-Adenosyl-L-methionine <-> S-Adenosyl-homocysteine + Q  (cytosol)
   Genes: abao:BEQ56_10890

6. R08774, EC 2.1.1.201
   2-Polyprenyl-6-methoxy-1,4-benzoquinone + S-Adenosyl-L-methionine <-> 2-Polyprenyl-3-methyl-6-methoxy-1,4-benzoquinone + S-Adenosyl-homocysteine + H+  (cytosol)
   Genes: saa:SAUSA300_1360 or fnc:HMPREF0946_01225

7. S-Adenosyl-L-Methione:Demethylmenaquinone Methyltransferase, EC 2.1.1.163
   S-Adenosyl-L-methionine + 2dmmq7 <-> S-Adenosyl-homocysteine + H+ + mql7  (cytosol)
   Genes: saa:SAUSA300_1360 or fnc:HMPREF0946_01225

8. S-adenosyl-L-methione:demethylmenaquinol methyltransferase, EC 2.1.1.163
   Demethylmenaquinol + S-Adenosyl-L-methionine <-> S-Adenosyl-homocysteine + H+ + Menaquinol  (cytosol)
   Genes: saa:SAUSA300_1360 or fnc:HMPREF0946_01225

9. Nadh:Menaquinone Oxidoreductase, EC 1.6.5.2
   NADH + H+ + mql7 <-> NAD + Menaquinol  (cytosol)
   Genes: mtp:Mthe_1261 or cvi:CV_0290

10. S-adenosyl-L-methionine:gamma-tocopherol 5-O-methyltransferase, EC 2.1.1.95
   gamma-Tocopherol + S-Adenosyl-L-methionine -> Vitamin E + S-Adenosyl-homocysteine + H+  (cytosol)
   Genes: lbo:LBWT_42280

11. Tyrosine Transaminase, EC 2.6.1.1, 2.6.1.5, 2.6.1.57
   L-Tyrosine + 2-Oxoglutarate <-> p-hydroxyphenylpyruvate + L-Glutamate  (cytosol)
   Genes: fnc:HMPREF0946_00904 or fnt:HMPREF0405_00639

12. rxn04673, EC 2.5.1.-
   1-4-Dihydroxy-2-naphthoate + Phytyl diphosphate -> Demethylphylloquinone + CO2 + PPi + 2 H+  (cytosol)
   Genes: fnt:HMPREF0405_00174

13. rxn04674, EC 2.1.1.163
   S-Adenosyl-L-methionine + Demethylphylloquinone -> Vitamin K1 + S-Adenosyl-homocysteine + H+  (cytosol)
   Genes: saa:SAUSA300_1360 or fnc:HMPREF0946_01225

14. rxn03397_c, EC 2.1.1.201
   2-Octaprenyl-6-methoxy-1,4-benzoquinone + S-Adenosyl-L-methionine -> 2-Octaprenyl-3-methyl-6-methoxy-1,4-benzoquinone + S-Adenosyl-homocysteine + H+  (cytosol)
   Genes: saa:SAUSA300_1360 or fnc:HMPREF0946_01225

15. chorismate pyruvate-lyase (4-hydroxybenzoate-forming), EC 4.1.3.40
   4-Hydroxybenzoate + Pyruvate -> Chorismate  (cytosol)

Genes: lbo:LBWT_42280, abao:BEQ56_10890, fnc:HMPREF0946_00904, fnt:HMPREF0405_00639, mtp:Mthe_1261, cvi:CV_0290, fnt:HMPREF0405_00174, saa:SAUSA300_1360, fnc:HMPREF0946_01225

Subsystem: Ubiquinone and other terpenoid-quinone biosynthesis